Cardiolipin Biosynthesis CL(8:0/i-15:0/i-18:0/a-21:0) (SMP0395787)

Organism: Homo sapiens
Category: Metabolite Pathway / Metabolic

Summary:
Cardiolipin (CL) is an important component of the inner mitochondrial membrane where it constitutes about 20% of the total lipid composition. It is essential for the optimal function of numerous enzymes that are involved in mitochondrial energy metabolism (Wikipedia). Cardiolipin biosynthesis occurs mainly in the mitochondria, but there also exists an alternative synthesis route for CDP-diacylglycerol that takes place in the endoplasmic reticulum. This second route may supplement this pathway. All membrane-localized enzymes are coloured dark green in the image. First, dihydroxyacetone phosphate (or glycerone phosphate) from glycolysis is used by the cytosolic enzyme glycerol-3-phosphate dehydrogenase [NAD(+)] to synthesize sn-glycerol 3-phosphate. Second, the mitochondrial outer membrane enzyme glycerol-3-phosphate acyltransferase esterifies an acyl-group to the sn-1 position of sn-glycerol 3-phosphate to form 1-acyl-sn-glycerol 3-phosphate (lysophosphatidic acid or LPA). Third, the enzyme 1-acyl-sn-glycerol-3-phosphate acyltransferase converts LPA into phosphatidic acid (PA or 1,2-diacyl-sn-glycerol 3-phosphate) by esterifying an acyl-group to the sn-2 position of the glycerol backbone. PA is then transferred to the inner mitochondrial membrane to continue cardiolipin synthesis. Fourth, magnesium-dependent phosphatidate cytidylyltransferase catalyzes the conversion of PA into CDP-diacylglycerol. Fifth, CDP-diacylglycerol--glycerol-3-phosphate 3-phosphatidyltransferase synthesizes phosphatidylglycerophosphate (PGP). Sixth, phosphatidylglycerophosphatase and protein-tyrosine phosphatase dephosphorylates PGP to form phosphatidylglycerol (PG). Last, cardiolipin synthase catalyzes the synthesis of cardiolipin by transferring a phosphatidyl group from a second CDP-diacylglycerol to PG. It requires a divalent metal cation cofactor.

Reactions among these elements:
1. Dihydroxyacetone phosphate + NADH => Glycerol 3-phosphate + NAD; catalyst: Glycerol-3-phosphate dehydrogenase [NAD(+)], cytoplasmic (GPD1)
2. Octanoyl-CoA + Glycerol 3-phosphate => Coenzyme A + LysoPA(8:0/0:0); catalyst: Glycerol-3-phosphate acyltransferase (GPAM)
3. LysoPA(8:0/0:0) + Isopentadecanoyl-CoA => Coenzyme A + PA(8:0/i-15:0); catalyst: 1-Acyl-sn-glycerol-3-phosphate acyltransferase epsilon

Proteins:
Glycerol-3-phosphate dehydrogenase [NAD(+)], cytoplasmic (GPD1, P21695); 1-Acyl-sn-glycerol-3-phosphate acyltransferase epsilon (AGPAT5, Q9NUQ2); Phosphatidate cytidylyltransferase 2 (CDS2, O95674); CDP-diacylglycerol--glycerol-3-phosphate 3-phosphatidyltransferase, mitochondrial (PGS1, Q32NB8); Phosphatidylglycerophosphatase and protein-tyrosine phosphatase 1 (PTPMT1, Q8WUK0); Cardiolipin synthase (CRLS1, Q9UJA2); Glycerol-3-phosphate acyltransferase

Genes in the diagram:
GPAM

Metabolites:
CDP-DG(i-18:0/a-21:0); Coenzyme A; Cytidine monophosphate; Cytidine triphosphate; Dihydroxyacetone phosphate; Glycerol 3-phosphate; Hydrogen Ion; Isopentadecanoyl-CoA; LysoPA(8:0/0:0); NAD; NADH; Octanoyl-CoA; PA(8:0/i-15:0); PG(16:0/16:0); Phosphate; Pyrophosphate; Water

References:
PMID 16678169, PMID 21173190, PMID 22409430, PMID 16460752, PMID 24549054, PMID 7772607, PMID 14702039, PMID 17974005